A KEGG organism pathway
Organism: Psychrobacter sp. KH172YL61 (Prokaryotes > Bacteria > other Gammaproteobacteria > Psychrobacter)
The steps and any description are KEGG's general ones. This genome's genes are matched to them by orthology.

Reactions
- L-Alanine <=> D-Alanine (R00401, EC 5.1.1.1). Catalysed by alanine racemase: alr (PKHYL_18110).
- D-Alanine => D-Alanyl-D-alanine. ATP + 2 D-Alanine <=> ADP + Orthophosphate + D-Alanyl-D-alanine (R01150, EC 6.3.2.4). Catalysed by D-alanine-D-alanine ligase: ddlB (PKHYL_33470).
- L-Glutamate <=> D-Glutamate (R00260, EC 5.1.1.3). Catalysed by glutamate racemase: murI (PKHYL_36940).
- D-Phenylalanine => Phenylpyruvate. D-Phenylalanine + H2O + Quinone <=> Phenylpyruvate + Ammonia + Hydroquinone (R01374, EC 1.4.5.1). Catalysed by D-amino-acid dehydrogenase: dadA (PKHYL_02630).
- LL-2,6-Diaminoheptanedioate <=> meso-2,6-Diaminoheptanedioate (R02735, EC 5.1.1.7). Catalysed by diaminopimelate epimerase: dapF (PKHYL_03600).
- meso-2,6-Diaminoheptanedioate => L-Lysine. meso-2,6-Diaminoheptanedioate <=> L-Lysine + CO2 (R00451, EC 4.1.1.20). Catalysed by diaminopimelate decarboxylase: lysA (PKHYL_03590).

Name of this pathway: D-Amino acid metabolism - Psychrobacter sp. KH172YL61
KEGG pathway pky00470
Class: Metabolism > Metabolism of other amino acids
